A KEGG organism pathway
Organism: Chlamydia pneumoniae CWL029 (Prokaryotes > Bacteria > Chlamydiota > Chlamydia)
Genes are placed on KEGG's reference pathway by orthology. The organism may not use every step.

## Reactions
Dephospho-CoA => CoA. ATP + Dephospho-CoA <=> ADP + CoA (R00130, EC 2.7.1.24). Catalysed by dephospho-CoA kinase: yacE (CPn_0611).
CoA + Apo-[acyl-carrier protein] => Acyl-carrier protein + Adenosine 3',5'-bisphosphate. CoA + Apo-[acyl-carrier protein] <=> Adenosine 3',5'-bisphosphate + Acyl-carrier protein (R01625, EC 2.7.8.7). Catalysed by holo-[acyl-carrier protein] synthase: acpS (CPn_0313).

The pathway described above: Pantothenate and CoA biosynthesis - Chlamydia pneumoniae CWL029
KEGG pathway cpn00770
Class: Metabolism > Metabolism of cofactors and vitamins
